EMBL GEMs Brochothrix thermosphacta DSM 20171 FSL F6 1036: Nucleotide Salvage Pathway
Organism: Brochothrix thermosphacta DSM 20171 FSL F6 1036
70 reactions and 33 genes.
The model file names no subsystems; reactions are grouped by the subsystem or pathway that their identifiers have in BiGG, VMH, KEGG or MetaCyc, so a group may be only a fragment of its pathway.

- AMP + ATP <=> 2 ADP in the cytosol. Adenylate kinase (EC 2.7.4.3), encoded by BFC19_RS06420 [WP_029091520_1].
- ATP + H+ + H2O => ITP + Ammonium in the cytosol. ATP amine hydrolysis (spontaneous) (EC 3.5.4.18), spontaneous (no gene).
- H2O + ITP => H+ + IDP + Phosphate in the cytosol. Nucleoside-triphosphatase (ITP) (EC 3.6.1.5), encoded by rsgA [WP_029092419_1].
- H2O + ITP => H+ + IMP + Diphosphate in the cytosol. Nucleoside triphosphate pyrophosphorylase (itp) (EC 3.6.1.8), encoded by BFC19_RS11300 [WP_029092230_1].
- Cytidine + H+ + H2O => Ammonium + Uridine in the cytosol. Cytidine deaminase (EC 3.5.4.5), encoded by WP_029091170.1.
- Phosphate + Uridine <=> Alpha-D-Ribose 1-phosphate + Uracil in the cytosol. Pyrimidine-nucleoside phosphorylase (uracil) (EC 2.4.2.3), encoded by WP_029092622.1.
- Adenosine + Phosphate <=> Adenine + Alpha-D-Ribose 1-phosphate in the cytosol. Purine-nucleoside phosphorylase (Adenosine) (EC 2.4.2.1), encoded by BFC19_RS08495 [WP_029091858_1] or deoD [WP_029092570_1].
- Adenine + H+ + H2O => Hypoxanthine + Ammonium in the cytosol. Adenine deaminase (EC 3.5.4.2), encoded by WP_029091768.1.
- Hypoxanthine + 5-Phospho-alpha-D-ribose 1-diphosphate => IMP + Diphosphate in the cytosol. Hypoxanthine phosphoribosyltransferase (Hypoxanthine) (EC 2.4.2.8), encoded by hpt [WP_029091273_1].
- Inosine + Phosphate <=> Hypoxanthine + Alpha-D-Ribose 1-phosphate in the cytosol. Purine-nucleoside phosphorylase (Inosine) (EC 2.4.2.15), encoded by BFC19_RS08495 [WP_029091858_1] or deoD [WP_029092570_1].
- Deoxyinosine + Phosphate <=> 2-Deoxy-D-ribose 1-phosphate + Hypoxanthine in the cytosol. Purine-nucleoside phosphorylase (Deoxyinosine) (EC 2.4.2.4), encoded by BFC19_RS08495 [WP_029091858_1] or deoD [WP_029092570_1].
- Deoxyuridine + Phosphate <=> 2-Deoxy-D-ribose 1-phosphate + Uracil in the cytosol. Deoxyuridine phosphorylase (EC 2.4.2.4), encoded by BFC19_RS08495 [WP_029091858_1] or WP_029092622.1.
- Deoxyadenosine + Phosphate <=> 2-Deoxy-D-ribose 1-phosphate + Adenine in the cytosol. Purine-nucleoside phosphorylase (Deoxyadenosine) (EC 2.4.2.1), encoded by BFC19_RS08495 [WP_029091858_1] or deoD [WP_029092570_1].
- Deoxyguanosine + Phosphate <=> 2-Deoxy-D-ribose 1-phosphate + Guanine in the cytosol. Purine-nucleoside phosphorylase (Deoxyguanosine) (EC 2.4.2.4), encoded by BFC19_RS08495 [WP_029091858_1] or deoD [WP_029092570_1].
- Phosphate + Thymidine <=> 2-Deoxy-D-ribose 1-phosphate + Thymine in the cytosol. Thymidine phosphorylase (EC 2.4.2.4), encoded by WP_029092622.1.
- Guanine + 5-Phospho-alpha-D-ribose 1-diphosphate => GMP + Diphosphate in the cytosol. Guanine phosphoribosyltransferase (EC 2.4.2.8), encoded by hpt [WP_029091273_1] or BFC19_RS10855 [WP_029092311_1].
- ATP + GMP <=> ADP + GDP in the cytosol. Guanylate kinase (GMP:ATP) (EC 2.7.4.8), encoded by gmk [WP_029092427_1].
- Guanosine + Phosphate <=> Guanine + Alpha-D-Ribose 1-phosphate in the cytosol. Purine-nucleoside phosphorylase (Guanosine) (EC 2.4.2.15), encoded by BFC19_RS08495 [WP_029091858_1] or deoD [WP_029092570_1].
- Phosphate + Xanthosine <=> Alpha-D-Ribose 1-phosphate + Xanthine in the cytosol. Purine-nucleoside phosphorylase (Xanthosine) (EC 2.4.2.1), encoded by BFC19_RS08495 [WP_029091858_1] or deoD [WP_029092570_1].
- 5-Phospho-alpha-D-ribose 1-diphosphate + Xanthine => Diphosphate + Xanthosine 5'-phosphate in the cytosol. Xanthine phosphoribosyltransferase (EC 2.4.2.8), encoded by purR [WP_029091287_1] or BFC19_RS02235 [WP_029092590_1].
- Adenine + 5-Phospho-alpha-D-ribose 1-diphosphate => AMP + Diphosphate in the cytosol. Adenine phosphoribosyltransferase (EC 2.4.2.8), encoded by BFC19_RS10855 [WP_029092311_1].
- 5-Phospho-alpha-D-ribose 1-diphosphate + Uracil => Diphosphate + UMP in the cytosol. Uracil phosphoribosyltransferase (EC 2.4.2.9), encoded by upp [WP_029090883_1] or WP_029092453.1.
- H2O + UMP => Phosphate + Uridine in the cytosol. 5'-nucleotidase (UMP) (EC 3.1.3.5), encoded by WP_029091422.1 or WP_029091655.1.
- ATP + Uridine => ADP + H+ + UMP in the cytosol. Uridine kinase  ATPUridine (EC 2.7.1.48), encoded by udk [WP_029091233_1].
- ATP + UMP <=> ADP + UDP in the cytosol. UMP kinase (EC 2.7.4.4), encoded by cmk [WP_029091191_1] or pyrH [WP_029091786_1].
- GTP + Uridine => GDP + H+ + UMP in the cytosol. Uridine kinase (GTP:Uridine) (EC 2.7.1.48), encoded by udk [WP_029091233_1].
- ATP + Cytidine => ADP + CMP + H+ in the cytosol. ATP:cytidine 5'-phosphotransferase (EC 2.7.1.48), encoded by udk [WP_029091233_1].
- Cytidine + GTP => CMP + GDP + H+ in the cytosol. Cytidine kinase (GTP) (EC 2.7.1.48), encoded by udk [WP_029091233_1].
- ATP + CMP <=> ADP + CDP in the cytosol. Cytidylate kinase (CMP) (EC 2.7.4.25), encoded by cmk [WP_029091191_1].
- ATP + CDP <=> ADP + CTP in the cytosol. Nucleoside-diphosphate kinase (ATP:CDP) (EC 2.7.4.6), encoded by ndk [WP_029091200_1].
- CTP + H2O => CDP + H+ + Phosphate in the cytosol. Nucleoside-triphosphatase (CTP) (EC 3.6.1.5), encoded by rsgA [WP_029092419_1].
- CDP + Reduced thioredoxin => DCDP + H2O + Oxidized thioredoxin in the cytosol. Ribonucleoside-diphosphate reductase (CDP) (EC 1.17.4.1), encoded by WP_080712978.1 and WP_080712979.1.
- ATP + DCMP <=> ADP + DCDP in the cytosol. Cytidylate kinase (dCMP) (EC 2.7.4.25), encoded by cmk [WP_029091191_1].
- ATP + DCDP <=> ADP + DCTP in the cytosol. Nucleoside-diphosphate kinase (ATP:dCDP) (EC 2.7.4.6), encoded by ndk [WP_029091200_1].
- CTP + Reduced thioredoxin => DCTP + H2O + Oxidized thioredoxin in the cytosol. Ribonucleoside triphosphate reductase  CTP (EC 1.17.4.2), encoded by WP_029091592.1.
- ATP + DAMP <=> ADP + DADP in the cytosol. Deoxyadenylate kinase (EC 2.7.4.3), encoded by BFC19_RS06420 [WP_029091520_1] or WP_029092627.1.
- ATP + DADP <=> ADP + DATP in the cytosol. Nucleoside-diphosphate kinase (ATP:dADP) (EC 2.7.4.6), encoded by ndk [WP_029091200_1].
- DATP + H+ + H2O => DITP + Ammonium in the cytosol. DATP amine hydrolysis (spontaneous), spontaneous (no gene).
- DITP + H2O => DIMP + H+ + Diphosphate in the cytosol. Nucleoside triphosphate pyrophosphorylase (ditp) (EC 3.6.1.66), encoded by BFC19_RS11300 [WP_029092230_1].
- DIMP + H2O => Deoxyinosine + Phosphate in the cytosol. 5'-nucleotidase (dIMP), encoded by BFC19_RS05835 [WP_029090838_1].
- GTP + H+ + H2O => Ammonium + XTP in the cytosol. GTP amine hydrolysis (spontaneous), spontaneous (no gene).
- H2O + XTP => H+ + Diphosphate + Xanthosine 5'-phosphate in the cytosol. Nucleoside triphosphate pyrophosphorylase (xtp) (EC 3.6.1.66), encoded by BFC19_RS11300 [WP_029092230_1].
- H2O + Inosine => Hypoxanthine + D-Ribose in the cytosol. Inosine hydrolase (EC 3.2.2.8), encoded by WP_029092059.1.
- ATP + GDP <=> ADP + GTP in the cytosol. Nucleoside-diphosphate kinase (ATP:GDP) (EC 2.7.4.6), encoded by ndk [WP_029091200_1].
- ATP + UDP <=> ADP + UTP in the cytosol. Nucleoside-diphosphate kinase (ATP:UDP) (EC 2.7.4.6), encoded by ndk [WP_029091200_1].
- Reduced thioredoxin + UTP => DUTP + H2O + Oxidized thioredoxin in the cytosol. Ribonucleoside triphosphate reductase  UTP (EC 1.17.4.2), encoded by WP_029091592.1.
- DUTP + H2O => DUMP + H+ + Diphosphate in the cytosol. DUTP diphosphatase (EC 3.6.1.23), encoded by WP_029092406.1.
- DUMP + H2O => Deoxyuridine + Phosphate in the cytosol. 5'-nucleotidase (dUMP) (EC 3.1.3.89), encoded by BFC19_RS05835 [WP_029090838_1] or WP_029091422.1 or WP_029091655.1.
- ATP + Deoxyuridine => ADP + DUMP + H+ in the cytosol. Deoxyuridine kinase (ATP:Deoxyuridine) (EC 2.7.1.21), encoded by BFC19_RS06145 [WP_029090888_1].
- DUMP + 5,10-Methylenetetrahydrofolate => 7,8-Dihydrofolate + DTMP in the cytosol. Thymidylate synthase (EC 2.1.1.45), encoded by WP_029092579.1.
- ATP + DTMP <=> ADP + DTDP in the cytosol. DTMP kinase (EC 2.7.4.9), encoded by tmk [WP_029091302_1].
- ATP + DTDP <=> ADP + DTTP in the cytosol. Nucleoside-diphosphate kinase (ATP:dTDP) (EC 2.7.4.6), encoded by ndk [WP_029091200_1].
- DTMP + H2O => Phosphate + Thymidine in the cytosol. 5'-nucleotidase (dTMP) (EC 3.1.3.89), encoded by BFC19_RS05835 [WP_029090838_1] or WP_029091422.1 or WP_029091655.1.
- ATP + Thymidine => ADP + DTMP + H+ in the cytosol. Thymidine kinase (ATP:thymidine) (EC 2.7.1.21), encoded by BFC19_RS06145 [WP_029090888_1].
- ATP + DUMP <=> ADP + DUDP in the cytosol. Uridylate kinase (dUMP) (EC 2.7.4.9), encoded by cmk [WP_029091191_1] or tmk [WP_029091302_1] or pyrH [WP_029091786_1].
- ATP + DUDP <=> ADP + DUTP in the cytosol. Nucleoside-diphosphate kinase (ATP:dUDP) (EC 2.7.4.6), encoded by ndk [WP_029091200_1].
- ATP + H+ + Nicotinate D-ribonucleotide <=> Deamino-NAD+ + Diphosphate in the cytosol. Nicotinate-nucleotide adenylyltransferase (EC 2.7.7.18), encoded by WP_029091242.1.
- DCMP + H2O => Deoxycytidine + Phosphate in the cytosol. 5'-nucleotidase (dCMP) (EC 3.1.3.89), encoded by BFC19_RS05835 [WP_029090838_1].
- Deoxycytidine + H+ + H2O => Deoxyuridine + Ammonium in the cytosol. Deoxycytidine deaminase (EC 3.5.4.5), encoded by WP_029091170.1.
- DAMP + H2O => Deoxyadenosine + Phosphate in the cytosol. 5'-nucleotidase (dAMP) (EC 3.1.3.89), encoded by BFC19_RS05835 [WP_029090838_1].
- GTP + H2O => GDP + H+ + Phosphate in the cytosol. Nucleoside-triphosphatase (GTP) (EC 3.6.5.6), encoded by rsgA [WP_029092419_1].
- GTP + H2O => GMP + H+ + Diphosphate in the cytosol. Nucleoside triphosphate pyrophosphorylase (gtp) (EC 3.6.1.8), encoded by BFC19_RS01645 [WP_029092483_1].
- GDP + Reduced thioredoxin => DGDP + H2O + Oxidized thioredoxin in the cytosol. Ribonucleoside-diphosphate reductase (GDP) (EC 1.17.4.1), encoded by WP_080712978.1 and WP_080712979.1.
- ATP + DGMP <=> ADP + DGDP in the cytosol. Deoxyguanylate kinase (dGMP:ATP) (EC 2.7.4.8), encoded by gmk [WP_029092427_1].
- ATP + DGDP <=> ADP + DGTP in the cytosol. Nucleoside-diphosphate kinase (ATP:dGDP) (EC 2.7.4.6), encoded by ndk [WP_029091200_1].
- DGTP + H2O => DGMP + H+ + Diphosphate in the cytosol. Nucleoside triphosphate pyrophosphorylase (dgtp) (EC 3.6.1.19), encoded by BFC19_RS01645 [WP_029092483_1].
- DGMP + H2O => Deoxyguanosine + Phosphate in the cytosol. 5'-nucleotidase (dGMP) (EC 3.1.3.89), encoded by BFC19_RS05835 [WP_029090838_1].
- ATP + Reduced thioredoxin => DATP + H2O + Oxidized thioredoxin in the cytosol. Ribonucleoside triphosphate reductase  ATP (EC 1.17.4.2), encoded by WP_029091592.1.
- GTP + Reduced thioredoxin => DGTP + H2O + Oxidized thioredoxin in the cytosol. Ribonucleoside triphosphate reductase  GTP (EC 1.17.4.2), encoded by WP_029091592.1.
- H2O + Xanthosine => D-Ribose + Xanthine in the cytosol. Xanthosine hydrolase (EC 3.2.2.1), encoded by WP_029092059.1.